AGORA2 Enterococcus faecium EnGen0305: genome-scale metabolic model of Enterococcus faecium EnGen0305 (version 2.01)
AGORA2 reconstructs the metabolism of human-associated microbes: drafts from KBase/ModelSEED refined with the DEMETER pipeline (Heinken et al. 2023, PMID 36658342).

The model has 1418 reactions, 1400 metabolites and 1088 genes. Metabolites by compartment: cytosol 1245, extracellular space 155.

Subsystems (reactions, genes):
- Exchange/demand reaction: 167, 126
- Transport, extracellular: 159, 187
- Glycerophospholipid metabolism: 135, 57
- Fatty acid synthesis: 110, 8
- Nucleotide interconversion: 63, 50
- Cell wall biosynthesis: 61, 43
- Xenobiotics metabolism: 37, 35
- Glycolysis/gluconeogenesis: 31, 75
- Pentose phosphate pathway: 28, 48
- Pentose and glucuronate interconversions: 25, 35
- Fructose and mannose metabolism: 23, 40
- Folate metabolism: 22, 26
- Pyruvate metabolism: 22, 39
- Pyrimidine synthesis: 22, 18
- Starch and sucrose metabolism: 20, 26
- Ubiquinone and other terpenoid-quinone biosynthesis: 19, 2
- Arginine and proline metabolism: 18, 29
- Peptide metabolism: 18, 3
- Methionine and cysteine metabolism: 17, 33
- Aminosugar metabolism: 16, 23
- Purine catabolism: 15, 22
- Terpenoid backbone biosynthesis: 15, 10
- Fatty acid oxidation: 14, 8
- Flavonoid, isoflavonoid, and polyphenol metabolism: 14, 14
- Pyrimidine catabolism: 13, 16
- NAD metabolism: 13, 15
- Galactose metabolism: 12, 22
- Plant polysaccharide degradation: 12, 20
- Purine synthesis: 11, 13
- Miscellaneous: 11, 22
- Phenylalanine metabolism: 11, 16
- CoA synthesis: 10, 11
- Valine, leucine, and isoleucine metabolism: 10, 7
- Glycine, serine, alanine, and threonine metabolism: 10, 17
- Lysine metabolism: 9, 12
- Propanoate metabolism: 9, 15
- Tyrosine metabolism: 9, 19
- Reactions with no subsystem: 9, 14
- Vitamin B12 metabolism: 8, 2
- Glutathione metabolism: 8, 11
- N-glycan degradation: 7, 15
- Alanine and aspartate metabolism: 7, 10
- Glutamate metabolism: 7, 9
- Bile acid metabolism: 7, 11
- Squalene and cholesterol synthesis: 7, 14
- Thiamine metabolism: 7, 12
- Sulfur metabolism: 6, 11
- Sphingolipid metabolism: 6, 9
- Citric acid cycle: 6, 8
- Vitamin A metabolism: 5, 9
- Urea cycle: 5, 8
- Nucleotide sugar metabolism: 5, 10
- Cholesterol metabolism: 5, 5
- Glyoxylate and dicarboxylate metabolism: 5, 6
- O-glycan degradation: 5, 7
- Inositol phosphate metabolism: 5, 4
- Nucleotide salvage pathway: 4, 7
- Drug metabolism: 4, 2
- Vitamin B6 metabolism: 4, 5
- Vitamin B2 metabolism: 4, 7
- Selenoamino acid metabolism: 4, 11
- Methane metabolism: 3, 3
- Beta-alanine metabolism: 3, 10
- Ascorbate and aldarate metabolism: 3, 4
- Biotin metabolism: 3, 5
- Histidine metabolism: 3, 3
- Lipopolysaccharide biosynthesis: 3, 4
- Others: 3, 6
- Chlorocyclohexane and chlorobenzene degradation: 2, 1
- Benzoate degradation: 2, 4
- Aminobenzoate degradation: 2, 5
- Butanoate metabolism: 2, 1
- Atrazine degradation: 2, 3
- C5-branched dibasic acid metabolism: 2, 3
- Tryptophan metabolism: 2, 2
- Geraniol degradation: 2, 4
- Histone phosphorylation: 2, 4
- Limonene and pinene degradation: 2, 2
- Unassigned: 2, 5
- ROS detoxification: 2, 4
- Taurine and hypotaurine metabolism: 2, 2
- Carbon fixation pathways in prokaryotes: 1, 1
- Phosphonate and phosphinate metabolism: 1, 1
- Zeatin biosynthesis: 1, 1
- Toluene degradation: 1, 1
- Heme synthesis: 1, 1
- Heparan sulfate degradation: 1, 3
- tRNA Charging: 1, 1
- Glycosphingolipid metabolism: 1, 2
- Arachidonic acid metabolism: 1, 1
- Biosynthesis of siderophore group nonribosomal peptides: 1, 6
- Primary amine metabolism: 1, 1
- Cyanoamino acid metabolism: 1, 2
- Aminophosphonate metabolism: 1, 3
- Oxidative phosphorylation: 1, 2
- Porphyrin and chlorophyll metabolism: 1, 2
- Lipoate metabolism: 1, 1
- Isoquinoline alkaloid biosynthesis: 1, 2
- Carbon fixation in photosynthetic organisms: 1, 1
- CoA catabolism: 1, 1
- Bile acid synthesis: 1, 5